A KEGG organism pathway
Organism: Wolbachia endosymbiont of Carposina sasakii (Prokaryotes > Bacteria > Alphaproteobacteria > Wolbachia)
The steps and any description are KEGG's general ones. This genome's genes are matched to them by orthology.

## Reaction sequence 1 (genes listed for only part of it)
Step 1: L-Glutamate => L-Glutamyl-tRNA(Glu). tRNA(Glu) + L-Glutamate + ATP <=> L-Glutamyl-tRNA(Glu) + Diphosphate + AMP (R05578, EC 6.1.1.17). Catalysed by glutamyl-tRNA synthetase: wCauA_04610, wCauA_05785.
Step 2: L-Glutamyl-tRNA(Glu) => (S)-4-Amino-5-oxopentanoate. Reaction R04109. No gene is listed for this step.
Step 3: (S)-4-Amino-5-oxopentanoate => 5-Aminolevulinate. Reaction R02272. No gene is listed for this step.
Step 4: 5-Aminolevulinate => Porphobilinogen. 2 5-Aminolevulinate <=> Porphobilinogen + 2 H2O (R00036, EC 4.2.1.24). Catalysed by porphobilinogen synthase: hemB (wCauA_02185).
Step 5: Porphobilinogen => Hydroxymethylbilane. 4 Porphobilinogen + H2O <=> Hydroxymethylbilane + 4 Ammonia (R00084, EC 2.5.1.61). Catalysed by hydroxymethylbilane synthase: hemC (wCauA_05555).
Step 6: Hydroxymethylbilane => Uroporphyrinogen III. Hydroxymethylbilane <=> Uroporphyrinogen III + H2O (R03165, EC 4.2.1.75). Catalysed by uroporphyrinogen-III synthase: wCauA_00155.
Step 7: Uroporphyrinogen III => Coproporphyrinogen III. Uroporphyrinogen III <=> Coproporphyrinogen III + 4 CO2 (R03197, EC 4.1.1.37). Catalysed by uroporphyrinogen decarboxylase: wCauA_07175.
Step 8: Coproporphyrinogen III => Protoporphyrinogen IX. Coproporphyrinogen III + Oxygen <=> Protoporphyrinogen IX + 2 CO2 + 2 H2O (R03220, EC 1.3.3.3). Catalysed by coproporphyrinogen III oxidase: hemF (wCauA_00980).
Step 9: Protoporphyrinogen IX => Protoporphyrin. Protoporphyrinogen IX + 3 Acceptor <=> Protoporphyrin + 3 Reduced acceptor (R12605, EC 1.3.99.-). Catalysed by protoporphyrinogen IX oxidase: hemJ (wCauA_05705).
Step 10: Protoporphyrin => Heme. Protoporphyrin + Fe2+ <=> Heme + 2 H+ (R00310, EC 4.98.1.1). Catalysed by protoporphyrin/coproporphyrin ferrochelatase: wCauA_00835.

## Further reactions
- Coproporphyrin III => Fe-coproporphyrin III. Fe-coproporphyrin III + 2 H+ <=> Coproporphyrin III + Fe2+ (R11329, EC 4.99.1.9). Catalysed by protoporphyrin/coproporphyrin ferrochelatase: wCauA_00835.
- Glycine => 5-Aminolevulinate. Succinyl-CoA + Glycine <=> 5-Aminolevulinate + CoA + CO2 (R00830, EC 2.3.1.37). Catalysed by 5-aminolevulinate synthase: hemA (wCauA_03150).
- Uroporphyrinogen I => Coproporphyrinogen I. Uroporphyrinogen I <=> Coproporphyrinogen I + 4 CO2 (R04972, EC 4.1.1.37). Catalysed by uroporphyrinogen decarboxylase: wCauA_07175.
- Fe2+ => Fe3+. Oxygen + 4 Fe2+ + 4 H+ <=> 4 Fe3+ + 2 H2O (R00078, EC 1.16.3.1). Catalysed by bacterioferritin: bfr (wCauA_01150).
- Heme => Heme O. Heme + H2O + trans,trans-Farnesyl diphosphate <=> Heme O + Diphosphate (R07411, EC 2.5.1.141). Catalysed by heme o synthase: wCauA_03935.

## Other genes on the map
- wCauA_05770: heme

Name of this pathway: Porphyrin metabolism - Wolbachia endosymbiont of Carposina sasakii
KEGG pathway wec00860
Class: Metabolism > Metabolism of cofactors and vitamins

Porphyrins are a group of chemical compounds with the backbone ring structure consisting of four linked pyrrole units. Metal complexes of porphyrins, as well as those of corrinoids with the one-carbon shorter ring structure, play important biological roles. They include iron-containing heme, magnesium-containing chlorophyll, nickel-containing coenzyme F430 and cobalt-containing cobamide (such as vitamin B12 coenzyme) as shown in this map.
